Pyrimidine metabolism in [Ruminococcus] lactaris
Subsystem of 46228.9 (emmamglass/ProbioticsAndWomensHealth), a genome-scale metabolic model of [Ruminococcus] lactaris. It holds 58 reactions and 42 genes.
The model file names no subsystems; reactions are grouped by the subsystem or pathway that their identifiers have in BiGG, VMH, KEGG or MetaCyc, so a group may be only a fragment of its pathway.
Identifiers like psor:RSJ16_05695 are KEGG genes, often of other species, which seem to stand in for this genome's matching genes.

reaction | equation | compartment | EC | gene rule | PMID
rxn19341_c: 2',3'-Cyclic UMP 3'-nucleotidohydrolase | 2',3'-Cyclic UMP + H2O <=> 3'-UMP + H+ | cytosol | 3.1.4.16 | psor:RSJ16_05695 | -
rxn17767_c: 3'-nucleotidase (3'-UMP) | H2O + 3'-UMP => Uridine + Phosphate | cytosol | 3.1.3.6 | psor:RSJ16_05695 | -
rxn00715_c: ITP:uridine 5'-phosphotransferase | ITP + Uridine <=> IDP + H+ + UMP | cytosol | 2.7.1.48 | rto:RTO_18890 | -
rxn00707_c: ITP:cytidine 5'-phosphotransferase | ITP + Cytidine <=> CMP + H+ + IDP | cytosol | 2.7.1.48 | rto:RTO_18890 | -
rxn32095_c: Ump Kinase | UMP + ATP + H+ <=> UDP + ADP | cytosol | 2.7.4.14, 2.7.4.22, 2.7.4.4 | byl:A4V09_06825 or rto:RTO_26140 or rto:RTO_20210 or eel:EUBELI_01147 or anr:Ana3638_08375 | -
rxn31059_c: Rxnqt-4150 | H2O + UMP => Phosphate + Uridine | cytosol | 3.1.3.5 | bana:BARAN1_0251 | -
rxn01679_c: dUTP:uridine 5'-phosphotransferase | Uridine + dUTP <=> dUDP + H+ + UMP | cytosol | 2.7.1.48 | rto:RTO_18890 | -
rxn01370_c: dGTP:uridine 5'-phosphotransferase | dGTP + Uridine <=> H+ + UMP + dGDP | cytosol | 2.7.1.48 | rto:RTO_18890 | -
rxn38833_c: GTP:uridine 5'-phosphotransferase | GTP + Uridine <=> GDP + H+ + UMP | cytosol | 2.7.1.48 | rto:RTO_18890 | -
rxn00712_c: UTP:uridine 5'-phosphotransferase | UTP + Uridine <=> UDP + H+ + UMP | cytosol | 2.7.1.48 | rto:RTO_18890 | -
rxn01674_c: dCTP:uridine 5'-phosphotransferase | Uridine + dCTP <=> H+ + UMP + dCDP | cytosol | 2.7.1.48 | rto:RTO_18890 | -
rxn01516_c: dTTP:uridine 5'-phosphotransferase | Uridine + TTP <=> H+ + UMP + dTDP | cytosol | 2.7.1.48 | rto:RTO_18890 | -
rxn38831_c: ATP:uridine 5'-phosphotransferase | ATP + Uridine <=> ADP + H+ + UMP | cytosol | 2.7.1.48 | rto:RTO_18890 | -
rxn01129_c: dATP:uridine 5'-phosphotransferase | dATP + Uridine <=> H+ + UMP + dADP | cytosol | 2.7.1.48 | rto:RTO_18890 | -
rxn01128_c: dATP:cytidine 5'-phosphotransferase | dATP + Cytidine <=> CMP + H+ + dADP | cytosol | 2.7.1.48 | rto:RTO_18890 | -
rxn01515_c: dTTP:cytidine 5'-phosphotransferase | TTP + Cytidine <=> dTDP + CMP + H+ | cytosol | 2.7.1.48 | rto:RTO_18890 | -
rxn01513_c: ATP:dTMP phosphotransferase | ATP + H+ + dTMP <=> ADP + dTDP | cytosol | 2.7.4.12, 2.7.4.13, 2.7.4.9 | - | -
rxn28376_c: Cytidylate Kinase | dCMP + ATP + H+ <=> dCDP + ADP | cytosol | 2.7.4.14, 2.7.4.25 | byl:A4V09_06825 or rto:RTO_20210 or eel:EUBELI_01147 or anr:Ana3638_08375 | -
rxn01705_c: dCTP:cytidine 5'-phosphotransferase | dCTP + Cytidine <=> CMP + H+ + dCDP | cytosol | 2.7.1.48 | rto:RTO_18890 | -
rxn30430_c: 2'-Deoxycytidine diphosphate:oxidized-thioredoxin 2'-oxidoreductase | CDP + trdrd <=> H2O + dCDP + trdox | cytosol | 1.17.4.1 | emar:D1013_10005 or mer:MMINT_04250 | -
rxn32758_c: Thioredoxin Reductase (Nadph) | NADPH + H+ + trdox <=> NADP + trdrd | cytosol | 1.6.4.5, 1.8.1.9 | tfa:BW733_11380 or rto:RTO_05590 or rme:Rmet_4894 or git:C6V83_10585 or bprs:CK3_07190 | -
rxn30431_c: 2'-Deoxyuridine 5'-diphosphate:oxidized-thioredoxin | UDP + trdrd <=> H2O + dUDP + trdox | cytosol | 1.17.4.1 | emar:D1013_10005 or mer:MMINT_04250 | -
rxn01706_c: dUTP:cytidine 5'-phosphotransferase | dUTP + Cytidine <=> CMP + H+ + dUDP | cytosol | 2.7.1.48 | rto:RTO_18890 | -
rxn01510_c: dGTP:cytidine 5'-phosphotransferase | dGTP + Cytidine <=> CMP + H+ + dGDP | cytosol | 2.7.1.48 | rto:RTO_18890 | -
rxn01366_c: Uridine:Phosphate Alpha-D-Ribosyltransferase | Phosphate + Uridine <=> Uracil + Ribose 1-phosphate | cytosol | 2.4.2.2, 2.4.2.3 | rho:RHOM_07775 | -
rxn16776_c: Uracil,Fmnh2:Oxygen Oxidoreductase (Uracil Hydroxylating, Ring-Opening) | Uracil + O2 + FMNH2 => (2Z)-3-(carbamoylamino)prop-2-eneperoxoic acid + FMN | cytosol | 1.14.99.46 | ppsy:AOC04_11285 | -
rxn01799_c: deoxyuridine:orthophosphate 2-deoxy-D-ribosyltransferase | Phosphate + Deoxyuridine <=> Uracil + deoxyribose-1-phosphate | cytosol | 2.4.2.1, 2.4.2.23, 2.4.2.3 | bprl:CL2_27960 or rho:RHOM_07775 | -
rxn29942_c: UMP diphosphorylase | Uracil + PRPP => PPi + H+ + UMP | cytosol | 2.4.2.9 | rgn:RGna_11195 | -
rxn01146_c: Thymidine:Phosphate Deoxy-Alpha-D-Ribosyltransferase | Phosphate + Thymidine <=> deoxyribose-1-phosphate + Thymine | cytosol | 2.4.2.2, 2.4.2.4 | rho:RHOM_07775 | -
rxn01025_c: 5-Methylcytosine aminohydrolase | 5-Methylcytosine + H2O + H+ <=> Thymine + NH3 | cytosol | 3.5.4.1 | loki:Lokiarch_40350 | -
rxn01648_c: Cytidine:orthophosphate alpha-D-ribosyltransferase | Cytosine + Ribose 1-phosphate => Phosphate + Cytidine | cytosol | 2.4.2.2 | rho:RHOM_07775 | -
rxn00368_c: UTP:cytidine 5'-phosphotransferase | UTP + Cytidine <=> UDP + CMP + H+ | cytosol | 2.7.1.48 | rto:RTO_18890 | -
rxn00365_c: ATP:cytidine 5'-phosphotransferase | ATP + Cytidine <=> ADP + CMP + H+ | cytosol | 2.7.1.-, 2.7.1.213, 2.7.1.48 | rto:RTO_18890 | -
rxn00369_c: GTP:cytidine 5'-phosphotransferase | GTP + Cytidine <=> GDP + CMP + H+ | cytosol | 2.7.1.-, 2.7.1.48 | rto:RTO_18890 | -
rxn33463_c: Cytidine Deaminase | H2O + H+ + Cytidine <=> NH3 + Uridine | cytosol | 3.5.4.5 | bpro:PMF13cell1_05094 | -
rxn19340_c: 2',3'-Cyclic CMP 3'-nucleotidohydrolase | 2',3'-Cyclic CMP + H2O <=> 3'-CMP + H+ | cytosol | 3.1.4.16 | psor:RSJ16_05695 | -
rxn17766_c: 3'-nucleotidase (3'-cMP) | H2O + 3'-CMP => Cytidine + Phosphate | cytosol | 3.1.3.6 | psor:RSJ16_05695 | -
rxn32257_c: Dutp Pyrophosphatase | dUTP + H2O => dUMP + PPi + 2 H+ | cytosol | 3.6.1.19, 3.6.1.23 | rto:RTO_22240 or pbq:C3V37_07720 or ntr:B0W44_04475 or rto:RTO_18780 | -
rxn29956_c: 5'-Nucleotidase (Dump) | H2O + dUMP => Deoxyuridine + Phosphate | cytosol | 3.1.3.5 | bana:BARAN1_0251 | -
rxn01800_c: Deoxycytidine aminohydrolase | H2O + H+ + Deoxycytidine <=> NH3 + Deoxyuridine | cytosol | 3.5.4.14, 3.5.4.5 | bpro:PMF13cell1_05094 | -
rxn32556_c: 5,10-Methylenetetrahydrofolate:dUMP C-methyltransferase | 5-10-Methylenetetrahydrofolate + dUMP => dTMP + Dihydrofolate | cytosol | 2.1.1.45 | rgn:RGna_05860 | -
rxn29955_c: 5'-nucleotidase (dTMP) | dTMP + H2O => Thymidine + Phosphate | cytosol | 3.1.3.35, 3.1.3.5 | bana:BARAN1_0251 | -
rxn31917_c: Dcmp Aminohydrolase | H2O + H+ + dCMP <=> NH3 + dUMP | cytosol | 3.5.4.12 | rto:RTO_00820 | -
rxn27766_c: Cytidylate Kinase | ATP + CMP + H+ <=> CDP + ADP | cytosol | 2.7.4.14, 2.7.4.25 | byl:A4V09_06825 or rto:RTO_20210 or eel:EUBELI_01147 or anr:Ana3638_08375 | -
rxn29952_c: 5'-Nucleotidase (Dcmp) | H2O + dCMP => Deoxycytidine + Phosphate | cytosol | 3.1.3.-, 3.1.3.5 | bana:BARAN1_0251 | -
rxn32982_c: Cytidine-5'-Monophosphate Phosphohydrolase | H2O + CMP => Phosphate + Cytidine | cytosol | 3.1.3.5, 3.1.3.91 | bana:BARAN1_0251 | -
rxn15049_c: Cytidine-5'-Monophosphate Phosphoribohydrolase | H2O + CMP <=> Cytosine + alpha-D-Ribose 5-phosphate | cytosol | 3.2.2.10 | hmar:HVMH_2005 | -
rxn00717_c: Cytosine aminohydrolase | H2O + H+ + Cytosine => NH3 + Uracil | cytosol | 3.5.4.1 | loki:Lokiarch_40350 | -
rxn38243_c: OPRT | Orotidylic acid + PPi + H+ <=> PRPP + Orotate | cytosol | 2.4.2.10 | rus:RBI_I00112 or bprl:CL2_17610 | -
rxn01361_c: (S)-Dihydroorotate:Nad+ Oxidoreductase | NAD + S-Dihydroorotate <=> NADH + H+ + Orotate | cytosol | 1.3.1.14, 1.3.3.2 | rto:RTO_05900 or tsu:Tresu_2513 or psyt:DSAG12_00285 | -
rxn38060_c: CARBPSYN-RXN | H2O + 2 ATP + L-Glutamine + H2CO3 => 2 ADP + Phosphate + L-Glutamate + 2 H+ + Carbamoylphosphate | cytosol | 6.3.5.5 | rto:RTO_26230 or rgn:RGna_17160 or haxi:HAALTHF_04080n | -
rxn35448_c: ASPCARBTRANS-RXN | Carbamoylphosphate + L-Aspartate => N-Carbamoyl-L-aspartate + Phosphate + H+ | cytosol | 2.1.3.2 | rto:RTO_27450 or rto:RTO_27440 | -
rxn35449_c: Dihydroorotase | H+ + N-Carbamoyl-L-aspartate <=> S-Dihydroorotate + H2O | cytosol | 3.5.2.3 | rto:RTO_22180 | -
rxn38244_c: ODCase | H+ + Orotidylic acid => CO2 + UMP | cytosol | 4.1.1.23 | rto:RTO_05920 | -
rxn33242_c: CTP synthase | H2O + ATP + L-Glutamine + UTP => ADP + Phosphate + L-Glutamate + CTP + 2 H+ | cytosol | 6.3.4.2 | rto:RTO_24860 | -
rxn32058_c: Utp:Ammonia Ligase (Adp-Forming) | ATP + NH3 + UTP => ADP + Phosphate + CTP + 2 H+ | cytosol | 6.3.4.2 | rto:RTO_24860 | -
rxn33392_c: Beta-ureidopropionase | 3-Ureidopropanoate + H2O + 2 H+ => CO2 + NH3 + beta-Alanine | cytosol | 3.5.1.6 | bprs:CK3_24770 | -
rxn15490_c: 3-Ureidoisobutyrate amidohydrolase | 3-Ureidoisobutyrate + H2O + 2 H+ => L-3-Amino-isobutyrate + CO2 + NH3 | cytosol | 3.5.1.6 | bprs:CK3_24770 | -

Genes: psor:RSJ16_05695, rto:RTO_22240, pbq:C3V37_07720, ntr:B0W44_04475, rto:RTO_18780, byl:A4V09_06825, rto:RTO_20210, eel:EUBELI_01147, anr:Ana3638_08375, rto:RTO_26140, bana:BARAN1_0251, hmar:HVMH_2005, ppsy:AOC04_11285, rto:RTO_18890, rus:RBI_I00112, bprl:CL2_17610, rto:RTO_27450, rto:RTO_27440, bprl:CL2_27960, rho:RHOM_07775, tfa:BW733_11380, rto:RTO_05590, rme:Rmet_4894, git:C6V83_10585, bprs:CK3_07190, rto:RTO_26230, rgn:RGna_17160, haxi:HAALTHF_04080n, rto:RTO_22180, emar:D1013_10005, mer:MMINT_04250, rgn:RGna_05860, rto:RTO_00820, rgn:RGna_11195, loki:Lokiarch_40350, rto:RTO_05900, tsu:Tresu_2513, psyt:DSAG12_00285, rto:RTO_05920, rto:RTO_24860, bprs:CK3_24770, bpro:PMF13cell1_05094